# Phenylalanine metabolism - Shewanella sp. H8
KEGG pathway sheh00360
Organism: Shewanella sp. H8 (Prokaryotes > Bacteria > other Gammaproteobacteria > Shewanella)
Derived from the reference map by orthology, which does not show that the pathway is active here.
Class: Metabolism > Amino acid metabolism

Reactions:
Phenylpyruvate <=> L-Phenylalanine. L-Phenylalanine + 2-Oxoglutarate <=> Phenylpyruvate + L-Glutamate (R00694, EC 2.6.1.1, 2.6.1.57, 2.6.1.9). Catalysed by aspartate aminotransferase: ABIS04_08940; histidinol-phosphate aminotransferase: hisC (ABIS04_08070); aromatic-amino-acid transaminase: ABIS04_09450.
Phenylpyruvate => 2-Hydroxyphenylacetate. Phenylpyruvate + Oxygen <=> 2-Hydroxyphenylacetate + CO2 (R01372, EC 1.13.11.27). Catalysed by 4-hydroxyphenylpyruvate dioxygenase: hppD (ABIS04_11060).
2-Phenylacetamide => Phenylacetic acid. 2-Phenylacetamide + H2O <=> Phenylacetic acid + Ammonia (R02540, EC 3.5.1.4). Catalysed by amidase: ABIS04_07825.
L-Phenylalanine => 2-Phenylacetamide. L-Phenylalanine + Oxygen <=> 2-Phenylacetamide + CO2 (R00698, EC 1.11.1.21). Catalysed by catalase-peroxidase: katG (ABIS04_09910).
L-Phenylalanine => L-Tyrosine. Tetrahydrobiopterin + L-Phenylalanine + Oxygen <=> Dihydrobiopterin + L-Tyrosine + H2O (R01795, EC 1.14.16.1). Catalysed by phenylalanine-4-hydroxylase: phhA (ABIS04_12450).
